One subsystem of Path2Models BMID000000140836, a genome-scale metabolic model of Kluyveromyces lactis (strain ATCC 8585 / CBS 2359 / DSM 70799 / NBRC 1267 / NRRL Y-1140 / WM37): 14 reactions and 8 genes.
The model assigns no subsystems; reactions are grouped by the KEGG pathway of their KEGG reaction, so a group may be only a fragment of its pathway. Arrows are two-way because the pipeline did not curate directions.

- H2O + pyridoxamine 5'-phosphate(1-) + dioxygen <=> NH4(+) + pyridoxal 5'-phosphate + hydrogen peroxide in the intracellular. Pyridoxamine-5'-phosphate:oxygen oxidoreductase (deaminating) (EC 1.4.3.5), encoded by KLLA0B07062g.
- H2O + dioxygen + pyridoxaminium(1+) <=> NH4(+) + hydrogen peroxide + pyridoxal in the intracellular. Pyridoxamine:oxygen oxidoreductase (deaminating) (EC 1.4.3.5), encoded by KLLA0B07062g.
- H(+) + pyridoxal 5'-phosphate + ADP <=> ATP + pyridoxal in the intracellular. ATP:pyridoxal 5'-phosphotransferase (EC 2.7.1.35), encoded by KLLA0C08701g or KLLA0E22375g.
- H(+) + pyridoxal + NADPH <=> pyridoxine + NADP(+) in the intracellular. Pyridoxine:NADP+ 4-oxidoreductase (EC 1.1.1.65), encoded by KLLA0B09658g or KLLA0B07062g.
- H(+) + pyridoxine 5'-phosphate(2-) + ADP <=> ATP + pyridoxine in the intracellular. ATP:pyridoxine 5'-phosphotransferase (EC 2.7.1.-, 2.7.1.35), encoded by KLLA0C08701g or KLLA0E22375g.
- dioxygen + pyridoxine <=> hydrogen peroxide + pyridoxal in the intracellular. Pyridoxine:oxygen oxidoreductase (deaminating) (EC 1.1.3.12, 1.4.3.5), encoded by KLLA0B07062g or KLLA0B09658g.
- pyridoxal + phosphate <=> pyridoxal 5'-phosphate + H2O in the intracellular. pyridoxal-5'-phosphate phosphohydrolase (EC 3.1.3.74), encoded by KLLA0C08701g or KLLA0E22375g.
- H(+) + pyridoxal 5'-phosphate + 3 H2O + L-glutamate + phosphate <=> D-ribulose 5-phosphate(2-) + L-glutamine zwitterion + D-glyceraldehyde 3-phosphate in the intracellular. Pyridoxal 5-phosphate synthase (EC 4.3.3.6), encoded by KLLA0A00352g or KLLA0A00374g.
- dioxygen + pyridoxine 5'-phosphate(2-) <=> pyridoxal 5'-phosphate + hydrogen peroxide in the intracellular. Pyridoxine 5-phosphate:oxygen oxidoreductase (EC 1.4.3.5), encoded by KLLA0B07062g.
- H2O + pyridoxine 5'-phosphate(2-) <=> pyridoxine + phosphate in the intracellular. pyridoxine-5'-phosphate phosphohydrolase (EC 3.1.3.74), encoded by KLLA0C08701g or KLLA0E22375g.
- H(+) + pyridoxamine 5'-phosphate(1-) + ADP <=> ATP + pyridoxaminium(1+) in the intracellular. ATP:pyridoxal 5'-phosphotransferase (EC 2.7.1.35), encoded by KLLA0C08701g or KLLA0E22375g.
- H2O + pyridoxamine 5'-phosphate(1-) <=> pyridoxaminium(1+) + phosphate in the intracellular. pyridoxamine-5'-phosphate phosphohydrolase (EC 3.1.3.74), encoded by KLLA0C08701g or KLLA0E22375g.
- H2O + 4-(phosphonooxy)-L-threonine <=> 4-hydroxy-L-threonine + phosphate in the intracellular. O-Phospho-4-hydroxy-L-threonine phospho-lyase (adding water) (EC 4.2.3.1), encoded by KLLA0C09020g.
- 2-oxoglutarate + 4-(phosphonooxy)-L-threonine <=> (R)-3-hydroxy-2-oxo-4-(phosphonatoooxy)butanoate + L-glutamate in the intracellular. O-Phospho-4-hydroxy-L-threonine:2-oxoglutarate aminotransferase (EC 2.6.1.52), encoded by KLLA0C04818g.

Genes: KLLA0A00352g, KLLA0A00374g, KLLA0B07062g, KLLA0C08701g, KLLA0E22375g, KLLA0C09020g, KLLA0C04818g, KLLA0B09658g

Subsystem: Vitamin B6 metabolism